Pathway: Biosynthesis of nucleotide sugars - Serratia sarumanii
KEGG pathway ssar01250
Organism: Serratia sarumanii (Prokaryotes > Bacteria > Enterobacteria > Serratia)
Projected from a reference pathway through KEGG orthologs, so not all of it need apply to this organism.
Only part of this genome's gene assignments is listed here.
Class: Pathway map

[UDP-MurNAc biosynthesis, Fru-6P => UDP-MurNAc (module M00995, complete in this genome)]
Step 1: D-Fructose 6-phosphate => D-Glucosamine 6-phosphate. L-Glutamine + D-Fructose 6-phosphate <=> L-Glutamate + D-Glucosamine 6-phosphate (R00768, EC 2.6.1.16). Catalysed by glutamine---fructose-6-phosphate transaminase (isomerizing): glmS (SSARUM_004790).
Step 2: D-Glucosamine 6-phosphate => alpha-D-Glucosamine 1-phosphate. alpha-D-Glucosamine 1-phosphate <=> D-Glucosamine 6-phosphate (R02060, EC 5.4.2.10). Catalysed by phosphoglucosamine mutase: glmM (SSARUM_000380).
Step 3: alpha-D-Glucosamine 1-phosphate => N-Acetyl-alpha-D-glucosamine 1-phosphate. Acetyl-CoA + alpha-D-Glucosamine 1-phosphate <=> CoA + N-Acetyl-alpha-D-glucosamine 1-phosphate (R05332, EC 2.3.1.157). Catalysed by bifunctional UDP-N-acetylglucosamine pyrophosphorylase / glucosamine-1-phosphate N-acetyltransferase: glmU (SSARUM_004789).
Step 4: N-Acetyl-alpha-D-glucosamine 1-phosphate => UDP-N-acetyl-alpha-D-glucosamine. UTP + N-Acetyl-alpha-D-glucosamine 1-phosphate <=> Diphosphate + UDP-N-acetyl-alpha-D-glucosamine (R00416, EC 2.7.7.23). Catalysed by bifunctional UDP-N-acetylglucosamine pyrophosphorylase / glucosamine-1-phosphate N-acetyltransferase: glmU.
Step 5: UDP-N-acetyl-alpha-D-glucosamine => UDP-N-acetyl-3-(1-carboxyvinyl)-D-glucosamine. Phosphoenolpyruvate + UDP-N-acetyl-alpha-D-glucosamine <=> UDP-N-acetyl-3-(1-carboxyvinyl)-D-glucosamine + Orthophosphate (R00660, EC 2.5.1.7). Catalysed by UDP-N-acetylglucosamine 1-carboxyvinyltransferase: murA (SSARUM_004220).
Step 6: UDP-N-acetyl-3-(1-carboxyvinyl)-D-glucosamine => UDP-N-acetylmuramate. UDP-N-acetylmuramate + NAD+ <=> UDP-N-acetyl-3-(1-carboxyvinyl)-D-glucosamine + NADH + H+ (R03191, EC 1.3.1.98). Catalysed by UDP-N-acetylmuramate dehydrogenase: murB (SSARUM_000227). Alternatively: UDP-N-acetylmuramate + NADP+ <=> UDP-N-acetyl-3-(1-carboxyvinyl)-D-glucosamine + NADPH + H+ (R03192, EC 1.3.1.98). Catalysed by UDP-N-acetylmuramate dehydrogenase: murB.

[ADP-LDmanHep biosynthesis, sedoheptulose-7P => ADP-LDmanHep (module M00064, complete in this genome)]
Step 1: Sedoheptulose 7-phosphate <=> D-glycero-beta-D-manno-Heptose 7-phosphate (R05645, EC 5.3.1.28). Catalysed by D-sedoheptulose 7-phosphate isomerase: lpcA (SSARUM_000829).
Step 2: D-glycero-beta-D-manno-Heptose 7-phosphate => D-glycero-beta-D-manno-Heptose 1,7-bisphosphate. ATP + D-glycero-beta-D-manno-Heptose 7-phosphate <=> ADP + D-glycero-beta-D-manno-Heptose 1,7-bisphosphate (R05646, EC 2.7.1.167). Catalysed by D-beta-D-heptose 7-phosphate kinase / D-beta-D-heptose 1-phosphate adenosyltransferase: hldE (SSARUM_004109).
Step 3: D-glycero-beta-D-manno-Heptose 1,7-bisphosphate => D-glycero-beta-D-manno-Heptose 1-phosphate. D-glycero-beta-D-manno-Heptose 1,7-bisphosphate + H2O <=> D-glycero-beta-D-manno-Heptose 1-phosphate + Orthophosphate (R05647, EC 3.1.3.82). Catalysed by D-glycero-D-manno-heptose 1,7-bisphosphate phosphatase: gmhB (SSARUM_003736).
Step 4: D-glycero-beta-D-manno-Heptose 1-phosphate => ADP-D-glycero-beta-D-manno-heptose. ATP + D-glycero-beta-D-manno-Heptose 1-phosphate <=> Diphosphate + ADP-D-glycero-beta-D-manno-heptose (R05644, EC 2.7.7.70). Catalysed by D-beta-D-heptose 7-phosphate kinase / D-beta-D-heptose 1-phosphate adenosyltransferase: hldE.
Step 5: ADP-D-glycero-beta-D-manno-heptose <=> ADP-L-glycero-beta-D-manno-heptose (R05176, EC 5.1.3.20). Catalysed by ADP-L-glycero-D-manno-heptose 6-epimerase: rfaD (SSARUM_004685).

[CMP-KDO biosynthesis, ribulose-5P => CMP-KDO (module M00063, complete in this genome)]
Step 1: D-Ribulose 5-phosphate => D-Arabinose 5-phosphate. D-Arabinose 5-phosphate <=> D-Ribulose 5-phosphate (R01530, EC 5.3.1.13). Catalysed by arabinose-5-phosphate isomerase: kdsD (SSARUM_004228).
Step 2: D-Arabinose 5-phosphate => 3-Deoxy-D-manno-octulosonate 8-phosphate. 3-Deoxy-D-manno-octulosonate 8-phosphate + Orthophosphate <=> Phosphoenolpyruvate + D-Arabinose 5-phosphate + H2O (R03254, EC 2.5.1.55). Catalysed by 2-dehydro-3-deoxyphosphooctonate aldolase (KDO 8-P synthase): kdsA (SSARUM_001930).
Step 3: 3-Deoxy-D-manno-octulosonate 8-phosphate => 3-Deoxy-D-manno-octulosonate. 3-Deoxy-D-manno-octulosonate 8-phosphate + H2O <=> 3-Deoxy-D-manno-octulosonate + Orthophosphate (R03350, EC 3.1.3.45). Catalysed by 3-deoxy-D-manno-octulosonate 8-phosphate phosphatase (KDO 8-P phosphatase): kdsC (SSARUM_004229).
Step 4: 3-Deoxy-D-manno-octulosonate => CMP-3-deoxy-D-manno-octulosonate. CTP + 3-Deoxy-D-manno-octulosonate <=> Diphosphate + CMP-3-deoxy-D-manno-octulosonate (R03351, EC 2.7.7.38). Catalysed by 3-deoxy-manno-octulosonate cytidylyltransferase (CMP-KDO synthetase): kdsB (SSARUM_001671).

[Und-P-alpha-L-Ara4N biosynthesis, UDP-Glc => UDP-L-Ara4FN => Und-P-alpha-L-Ara4N (module M00761, complete in this genome)]
Step 1: UDP-glucose => UDP-glucuronate. UDP-glucose + H2O + 2 NAD+ <=> UDP-glucuronate + 2 NADH + 2 H+ (R00286, EC 1.1.1.22). Catalysed by UDPglucose 6-dehydrogenase: SSARUM_002633.
Step 2: UDP-glucuronate => UDP-L-Ara4O. UDP-glucuronate + NAD+ <=> UDP-L-Ara4O + CO2 + NADH + H+ (R07658, EC 1.1.1.305). Catalysed by UDP-4-amino-4-deoxy-L-arabinose formyltransferase / UDP-glucuronic acid dehydrogenase (UDP-4-keto-hexauronic acid decarboxylating): arnA (SSARUM_002079).
Step 3: UDP-L-Ara4O => UDP-L-Ara4N. UDP-L-Ara4O + L-Glutamate <=> UDP-L-Ara4N + 2-Oxoglutarate (R07659, EC 2.6.1.87). Catalysed by UDP-4-amino-4-deoxy-L-arabinose-oxoglutarate aminotransferase: arnB (SSARUM_002077).
Step 4: UDP-L-Ara4N => UDP-L-Ara4FN. 10-Formyltetrahydrofolate + UDP-L-Ara4N <=> Tetrahydrofolate + UDP-L-Ara4FN (R07660, EC 2.1.2.13). Catalysed by UDP-4-amino-4-deoxy-L-arabinose formyltransferase / UDP-glucuronic acid dehydrogenase (UDP-4-keto-hexauronic acid decarboxylating): arnA.
Step 5: UDP-L-Ara4FN => Undecaprenyl phosphate alpha-L-Ara4FN. UDP-L-Ara4FN + di-trans,poly-cis-Undecaprenyl phosphate <=> Undecaprenyl phosphate alpha-L-Ara4FN + UDP (R07661, EC 2.4.2.53). Catalysed by undecaprenyl-phosphate 4-deoxy-4-formamido-L-arabinose transferase: arnC (SSARUM_002078).
Step 6: Undecaprenyl phosphate alpha-L-Ara4FN => Undecaprenyl phosphate alpha-L-Ara4N. Undecaprenyl phosphate alpha-L-Ara4FN + H2O <=> Undecaprenyl phosphate alpha-L-Ara4N + Formate (R07662, EC 3.5.1.-). Catalysed by undecaprenyl phosphate-alpha-L-ara4FN deformylase: arnD (SSARUM_002080).

[dTDP-L-Rha biosynthesis, Glc-1P => dTDP-L-Rha (module M00793, complete in this genome)]
Step 1: D-Glucose 1-phosphate => dTDP-glucose. dTTP + D-Glucose 1-phosphate <=> Diphosphate + dTDP-glucose (R02328, EC 2.7.7.24). Catalysed by glucose-1-phosphate thymidylyltransferase: rfbA (SSARUM_000127).
Step 2: dTDP-glucose => dTDP-4-oxo-6-deoxy-D-glucose. dTDP-glucose <=> dTDP-4-oxo-6-deoxy-D-glucose + H2O (R06513, EC 4.2.1.46). Catalysed by dTDP-glucose 4,6-dehydratase: rffG (SSARUM_000126).
Step 3: dTDP-4-oxo-6-deoxy-D-glucose <=> dTDP-4-dehydro-beta-L-rhamnose (R06514, EC 5.1.3.13). Catalysed by dTDP-4-dehydrorhamnose 3,5-epimerase: rfbC (SSARUM_001536).
Step 4: dTDP-4-dehydro-beta-L-rhamnose => dTDP-L-rhamnose. dTDP-L-rhamnose + NADP+ <=> dTDP-4-dehydro-beta-L-rhamnose + NADPH + H+ (R02777, EC 1.1.1.133). Catalysed by dTDP-4-dehydrorhamnose reductase: rfbD (SSARUM_001537).

[dTDP-D-Fuc4NAc biosynthesis, Glc-1P => dTDP-D-Fuc4NAc (module M01025, complete in this genome)]
Step 1: D-Glucose 1-phosphate => dTDP-glucose. Reaction R02328 (rfbA), as in step 1 of module M00793.
Step 2: dTDP-glucose => dTDP-4-oxo-6-deoxy-D-glucose. Reaction R06513 (rffG), as in step 2 of module M00793.
Step 3: dTDP-4-oxo-6-deoxy-D-glucose => dTDP-4-amino-4,6-dideoxy-D-galactose. dTDP-4-amino-4,6-dideoxy-D-galactose + 2-Oxoglutarate <=> dTDP-4-oxo-6-deoxy-D-glucose + L-Glutamate (R04438, EC 2.6.1.59). Catalysed by dTDP-4-amino-4,6-dideoxygalactose transaminase: rffA (SSARUM_000129).
Step 4: dTDP-4-amino-4,6-dideoxy-D-galactose => dTDP-4-acetamido-4,6-dideoxy-alpha-D-galactose. Acetyl-CoA + dTDP-4-amino-4,6-dideoxy-D-galactose <=> CoA + dTDP-4-acetamido-4,6-dideoxy-alpha-D-galactose (R10142, EC 2.3.1.210). Catalysed by dTDP-4-amino-4,6-dideoxy-D-galactose acyltransferase: rffC (SSARUM_000128).

[UDP-Glc biosynthesis, Glc => UDP-Glc (module M00549, complete in this genome)]
Step 1: alpha-D-Glucose => alpha-D-Glucose 6-phosphate. ATP + alpha-D-Glucose <=> ADP + alpha-D-Glucose 6-phosphate (R01786, EC 2.7.1.2). Catalysed by glucokinase: glk (SSARUM_003395).
Step 2: alpha-D-Glucose 6-phosphate => D-Glucose 1-phosphate. D-Glucose 1-phosphate <=> alpha-D-Glucose 6-phosphate (R00959, EC 5.4.2.2). Catalysed by phosphoglucomutase: pgm (SSARUM_001148).
Step 3: D-Glucose 1-phosphate => UDP-glucose. UTP + D-Glucose 1-phosphate <=> Diphosphate + UDP-glucose (R00289, EC 2.7.7.9). Catalysed by UTP--glucose-1-phosphate uridylyltransferase: galU (SSARUM_001511), SSARUM_001512, galU (SSARUM_002634).

[GDP-Man biosynthesis, Fru-6P => GDP-Man (module M01000, complete in this genome)]
Step 1: D-Fructose 6-phosphate <=> D-Mannose 6-phosphate. D-Mannose 6-phosphate <=> D-Fructose 6-phosphate (R00772, EC 5.3.1.8). Catalysed by mannose-6-phosphate isomerase: manA (SSARUM_002188).
Step 2: D-Mannose 6-phosphate <=> D-Mannose 1-phosphate (R01818, EC 5.4.2.8). Catalysed by phosphomannomutase: cpsG (SSARUM_001527).
Step 3: D-Mannose 1-phosphate => GDP-mannose. GTP + D-Mannose 1-phosphate <=> Diphosphate + GDP-mannose (R00885, EC 2.7.7.13). Catalysed by mannose-1-phosphate guanylyltransferase: SSARUM_001526.

[UDP-Gal biosynthesis, Gal => UDP-Gal (module M00554, complete in this genome)]
Step 1: alpha-D-Galactose => alpha-D-Galactose 1-phosphate. ATP + alpha-D-Galactose <=> ADP + alpha-D-Galactose 1-phosphate (R01092, EC 2.7.1.6). Catalysed by galactokinase: galK (SSARUM_001208).
Step 2: alpha-D-Galactose 1-phosphate => UDP-alpha-D-galactose. UDP-glucose + alpha-D-Galactose 1-phosphate <=> D-Glucose 1-phosphate + UDP-alpha-D-galactose (R00955, EC 2.7.7.12). Catalysed by UDPglucose--hexose-1-phosphate uridylyltransferase: galT (SSARUM_001209).

[UDP-ManNAcA biosynthesis, UDP-GlcNAc => UDP-ManNAcA (module M01014, complete in this genome)]
Step 1: UDP-N-acetyl-alpha-D-glucosamine <=> UDP-N-acetyl-D-mannosamine (R00420, EC 5.1.3.14). Catalysed by UDP-N-acetylglucosamine 2-epimerase (non-hydrolysing): wecB (SSARUM_000124).
Step 2: UDP-N-acetyl-D-mannosamine => UDP-N-acetyl-D-mannosaminouronate. UDP-N-acetyl-D-mannosamine + 2 NAD+ + H2O <=> UDP-N-acetyl-D-mannosaminouronate + 2 NADH + 2 H+ (R03317, EC 1.1.1.336). Catalysed by UDP-N-acetyl-D-mannosaminuronic acid dehydrogenase: wecC (SSARUM_000125).

[GDP-DDmanHep biosynthesis, sedoheptulose-7P => GDP-DDmanHep (module M01028, partly present)]
Step 1: Sedoheptulose 7-phosphate <=> D-glycero-alpha-D-manno-Heptose 7-phosphate (R09769, EC 5.3.1.28). Catalysed by D-sedoheptulose 7-phosphate isomerase: lpcA.
Step 2: D-glycero-alpha-D-manno-Heptose 7-phosphate => D-glycero-alpha-D-manno-Heptose 1,7-bisphosphate. Reaction R09770.
Step 3: D-glycero-alpha-D-manno-Heptose 1,7-bisphosphate => D-glycero-alpha-D-manno-Heptose 1-phosphate. D-glycero-alpha-D-manno-Heptose 1,7-bisphosphate + H2O <=> D-glycero-alpha-D-manno-Heptose 1-phosphate + Orthophosphate (R09771, EC 3.1.3.83). Catalysed by D-glycero-D-manno-heptose 1,7-bisphosphate phosphatase: gmhB.
Step 4: D-glycero-alpha-D-manno-Heptose 1-phosphate => GDP-D-glycero-alpha-D-manno-heptose. Reaction R09772.

[Further reactions]
* 1,6-Anhydro-N-acetyl-beta-muramate => N-Acetylmuramic acid 6-phosphate. ATP + 1,6-Anhydro-N-acetyl-beta-muramate + H2O <=> ADP + N-Acetylmuramic acid 6-phosphate (R12755, EC 2.7.1.170). Catalysed by anhydro-N-acetylmuramic acid kinase: anmK (SSARUM_002143).
* UDP-glucuronate <=> UDP-D-galacturonate (R01385, EC 5.1.3.6). Catalysed by UDP-glucuronate 4-epimerase: SSARUM_002632.
* UDP-glucose <=> UDP-alpha-D-galactose (R00291, EC 5.1.3.2). Catalysed by UDP-glucose 4-epimerase: galE (SSARUM_001535).
* D-Glucose 1-phosphate => ADP-glucose. ATP + D-Glucose 1-phosphate <=> Diphosphate + ADP-glucose (R00948, EC 2.7.7.27). Catalysed by glucose-1-phosphate adenylyltransferase: glgC (SSARUM_004511).
* alpha-D-Glucose 6-phosphate <=> D-Fructose 6-phosphate (R13199, EC 5.3.1.9). Catalysed by glucose-6-phosphate isomerase: pgi (SSARUM_004340).
* D-Fructose => D-Fructose 6-phosphate. ATP + D-Fructose <=> ADP + D-Fructose 6-phosphate (R00760, EC 2.7.1.4). Catalysed by fructokinase: mak (SSARUM_000929), SSARUM_004066.

[Modules complete in this genome]
* CMP-KDO biosynthesis, ribulose-5P => CMP-KDO (M00063)
* ADP-LDmanHep biosynthesis, sedoheptulose-7P => ADP-LDmanHep (M00064)
* UDP-Glc biosynthesis, Glc => UDP-Glc (M00549)
* Und-P-alpha-L-Ara4N biosynthesis, UDP-Glc => UDP-L-Ara4FN => Und-P-alpha-L-Ara4N (M00761)
* UDP-Gal biosynthesis, Gal => UDP-Gal (M00554)
* dTDP-L-Rha biosynthesis, Glc-1P => dTDP-L-Rha (M00793)
* UDP-GlcNAc biosynthesis, prokaryotes, Fru-6P => UDP-GlcNAc (M00909)
* UDP-MurNAc biosynthesis, Fru-6P => UDP-MurNAc (M00995)
* UDP-GlcA/GalA biosynthesis, UDP-Glc => UDP-GlcA => UDP-GalA (M00999)
* UDP-ManNAcA biosynthesis, UDP-GlcNAc => UDP-ManNAcA (M01014)
* dTDP-D-Fuc4NAc biosynthesis, Glc-1P => dTDP-D-Fuc4NAc (M01025)
* GDP-Man biosynthesis, Fru-6P => GDP-Man (M01000)
